One subsystem of ModelinRefCondition_g1p (SystemsBioinformatics/cbmpy), a genome-scale metabolic model of an organism or community that the file does not name: 23 reactions.
The model file names no subsystems; reactions are grouped by the subsystem or pathway that their identifiers have in BiGG, VMH, KEGG or MetaCyc, so a group may be only a fragment of its pathway.

1. Phosphatidate phosphatase (n-C18_3)
   H2O + 1,2-dioctadec-6-9-12-trienoyl-sn-glycerol 3-phosphate -> Phosphate + 1,2-Diacyl-sn-glycerol (dioctadec-6-9-12-trienoyl, n-C18_3)  (cytosol)

2. UDPgalactose_1,2-diacylglycerol 3-beta-D-galactosyltransferase (n-C18_3)
   UDPgalactose + 1,2-Diacyl-sn-glycerol (dioctadec-6-9-12-trienoyl, n-C18_3) -> H+ + UDP + 1,2-Diacyl-3-beta-D-galactosyl-sn-glycerol (n-C18_3)  (cytosol)

3. digalactosyldiacylglycerol synthase (n-C18_3)
   UDPgalactose + 1,2-Diacyl-3-beta-D-galactosyl-sn-glycerol (n-C18_3) -> UDP + Digalactosyl-diacylglycerol(n-C18_3)  (cytosol)

4. Phosphatidate phosphatase (n-C18_1)
   H2O + 1,2-dioctadec-9-enoyl-sn-glycerol 3-phosphate -> Phosphate + 1,2-Diacyl-sn-glycerol (dioctadec-9-enoyl, n-C18_1)  (cytosol)

5. UDPgalactose_1,2-diacylglycerol 3-beta-D-galactosyltransferase (n-C18_1)
   UDPgalactose + 1,2-Diacyl-sn-glycerol (dioctadec-9-enoyl, n-C18_1) -> H+ + UDP + 1,2-Diacyl-3-beta-D-galactosyl-sn-glycerol (n-C18_1)  (cytosol)

6. digalactosyldiacylglycerol synthase (n-C18_1)
   UDPgalactose + 1,2-Diacyl-3-beta-D-galactosyl-sn-glycerol (n-C18_1) -> UDP + Digalactosyl-diacylglycerol(n-C18_1)  (cytosol)

7. Phosphatidate phosphatase (n-C18_4)
   H2O + 1,2-dioctadec-6-9-12-15-tetraenoyl-sn-glycerol 3-phosphate -> Phosphate + 1,2-Diacyl-sn-glycerol (dioctadec-6-9-12-15-tetraenoyl, n-C18_4)  (cytosol)

8. UDPgalactose_1,2-diacylglycerol 3-beta-D-galactosyltransferase (n-C18_4)
   UDPgalactose + 1,2-Diacyl-sn-glycerol (dioctadec-6-9-12-15-tetraenoyl, n-C18_4) -> H+ + UDP + 1,2-Diacyl-3-beta-D-galactosyl-sn-glycerol (n-C18_4)  (cytosol)

9. digalactosyldiacylglycerol synthase (n-C18_4)
   UDPgalactose + 1,2-Diacyl-3-beta-D-galactosyl-sn-glycerol (n-C18_4) -> UDP + Digalactosyl-diacylglycerol(n-C18_4)  (cytosol)

10. Phosphatidate phosphatase (n-C18_2)
   H2O + 1,2-dioctadec-9-12-dienoyl-sn-glycerol 3-phosphate -> Phosphate + 1,2-Diacyl-sn-glycerol (dioctadec-9-12-dienoyl, n-C18_2)  (cytosol)

11. UDPgalactose_1,2-diacylglycerol 3-beta-D-galactosyltransferase (n-C18_2)
   UDPgalactose + 1,2-Diacyl-sn-glycerol (dioctadec-9-12-dienoyl, n-C18_2) -> H+ + UDP + 1,2-Diacyl-3-beta-D-galactosyl-sn-glycerol (n-C18_2)  (cytosol)

12. digalactosyldiacylglycerol synthase (n-C18_2)
   UDPgalactose + 1,2-Diacyl-3-beta-D-galactosyl-sn-glycerol (n-C18_2) -> UDP + Digalactosyl-diacylglycerol(n-C18_2)  (cytosol)

13. UDPgalactose_1,2-diacylglycerol 3-beta-D-galactosyltransferase (n-C16_0)
   UDPgalactose + 1,2-Diacyl-sn-glycerol (dihexadecanoyl, n-C16_0) -> H+ + 1,2-Diacyl-3-beta-D-galactosyl-sn-glycerol (n-C16) + UDP  (cytosol)

14. digalactosyldiacylglycerol synthase (n-C16_0)
   UDPgalactose + 1,2-Diacyl-3-beta-D-galactosyl-sn-glycerol (n-C16) -> Digalactosyl-diacylglycerol(n-C16) + UDP  (cytosol)

15. UDPgalactose_1,2-diacylglycerol 3-beta-D-galactosyltransferase (n-C16_1)
   UDPgalactose + 1,2-Diacyl-sn-glycerol (dihexadec-9-enoyl, n-C16_1) -> H+ + UDP + 1,2-Diacyl-3-beta-D-galactosyl-sn-glycerol (n-C16_1)  (cytosol)

16. digalactosyldiacylglycerol synthase (n-C16_1)
   UDPgalactose + 1,2-Diacyl-3-beta-D-galactosyl-sn-glycerol (n-C16_1) -> UDP + Digalactosyl-diacylglycerol(n-C16_1)  (cytosol)

17. UDPgalactose_1,2-diacylglycerol 3-beta-D-galactosyltransferase (n-C18_1)
   UDPgalactose + 1,2-Diacyl-sn-glycerol (dioctadec-11-enoyl, n-C18_1) -> H+ + UDP + 1,2-Diacyl-3-beta-D-galactosyl-sn-glycerol (n-C18_1)  (cytosol)

18. digalactosyldiacylglycerol synthase (n-C18_1)
   UDPgalactose + 1,2-Diacyl-3-beta-D-galactosyl-sn-glycerol (n-C18_1) -> UDP + Digalactosyl-diacylglycerol(n-C18_1)  (cytosol)

19. UDPgalactose_1,2-diacylglycerol 3-beta-D-galactosyltransferase (n-C18_0)
   UDPgalactose + 1,2-Diacyl-sn-glycerol (dioctadecanoyl, n-C18_0) -> H+ + UDP + 1,2-Diacyl-3-beta-D-galactosyl-sn-glycerol (n-C18_0)  (cytosol)

20. digalactosyldiacylglycerol synthase (n-C18_0)
   UDPgalactose + 1,2-Diacyl-3-beta-D-galactosyl-sn-glycerol (n-C18_0) -> UDP + Digalactosyl-diacylglycerol(n-C18_0)  (cytosol)

21. Phosphatidate phosphatase (n-C18_3)
   H2O + 1,2-dioctadec-9-12-15-trienoyl-sn-glycerol 3-phosphate -> Phosphate + 1,2-Diacyl-sn-glycerol (dioctadec-9-12-15-trienoyl, n-C18_3)  (cytosol)

22. UDPgalactose_1,2-diacylglycerol 3-beta-D-galactosyltransferase (n-C18_3)
   UDPgalactose + 1,2-Diacyl-sn-glycerol (dioctadec-9-12-15-trienoyl, n-C18_3) -> H+ + UDP + 1,2-Diacyl-3-beta-D-galactosyl-sn-glycerol (n-C18_3)  (cytosol)

23. digalactosyldiacylglycerol synthase (n-C18_3)
   UDPgalactose + 1,2-Diacyl-3-beta-D-galactosyl-sn-glycerol (n-C18_3) -> UDP + Digalactosyl-diacylglycerol(n-C18_3)  (cytosol)

Subsystem: Galactolipids metabolism